A KEGG organism pathway
Organism: Methylophaga frappieri (Prokaryotes > Bacteria > other Gammaproteobacteria > Methylophaga)
The steps and any description are KEGG's general ones. This genome's genes are matched to them by orthology.
Only part of this genome's gene assignments is listed here.

## Reactions
  Phenol => 4-Hydroxybenzoate. 4-Hydroxybenzoate <=> Phenol + CO2 (R01238, EC 4.1.1.61). Catalysed by flavin prenyltransferase: Q7C_2371.

The pathway described above: Degradation of aromatic compounds - Methylophaga frappieri
KEGG pathway mec01220
Class: Pathway map
